# Cardiolipin Biosynthesis CL(20:2(11Z,14Z)/18:4(6Z,9Z,12Z,15Z)/22:6(4Z,7Z,10Z,13Z,16Z,19Z)/22:6(4Z,7Z,10Z,13Z,16Z,19Z)) (SMP0326223)

Organism: Mus musculus
Category: Metabolite Pathway / Metabolic

## Summary
Cardiolipin (CL) is an important component of the inner mitochondrial membrane where it constitutes about 20% of the total lipid composition. It is essential for the optimal function of numerous enzymes that are involved in mitochondrial energy metabolism (Wikipedia). Cardiolipin biosynthesis occurs mainly in the mitochondria, but there also exists an alternative synthesis route for CDP-diacylglycerol that takes place in the endoplasmic reticulum. This second route may supplement this pathway. All membrane-localized enzymes are coloured dark green in the image. First, dihydroxyacetone phosphate (or glycerone phosphate) from glycolysis is used by the cytosolic enzyme glycerol-3-phosphate dehydrogenase [NAD(+)] to synthesize sn-glycerol 3-phosphate. Second, the mitochondrial outer membrane enzyme glycerol-3-phosphate acyltransferase esterifies an acyl-group to the sn-1 position of sn-glycerol 3-phosphate to form 1-acyl-sn-glycerol 3-phosphate (lysophosphatidic acid or LPA). Third, the enzyme 1-acyl-sn-glycerol-3-phosphate acyltransferase converts LPA into phosphatidic acid (PA or 1,2-diacyl-sn-glycerol 3-phosphate) by esterifying an acyl-group to the sn-2 position of the glycerol backbone. PA is then transferred to the inner mitochondrial membrane to continue cardiolipin synthesis. Fourth, magnesium-dependent phosphatidate cytidylyltransferase catalyzes the conversion of PA into CDP-diacylglycerol. Fifth, CDP-diacylglycerol--glycerol-3-phosphate 3-phosphatidyltransferase synthesizes phosphatidylglycerophosphate (PGP). Sixth, phosphatidylglycerophosphatase and protein-tyrosine phosphatase dephosphorylates PGP to form phosphatidylglycerol (PG). Last, cardiolipin synthase catalyzes the synthesis of cardiolipin by transferring a phosphatidyl group from a second CDP-diacylglycerol to PG. It requires a divalent metal cation cofactor.

## Proteins
Glycerol-3-phosphate dehydrogenase [NAD(+)], cytoplasmic (Gpd1, P13707); Glycerol-3-phosphate dehydrogenase [NAD(+)], cytoplasmic (Gpd1, Q5DTS5); 1-Acyl-sn-glycerol-3-phosphate acyltransferase epsilon (Agpat5, Q9D1E8); 1-acyl-sn-glycerol-3-phosphate acyltransferase epsilon (Agpat5, Q8CGN6); Phosphatidate cytidylyltransferase 2 (Cds2, Q99L43); Phosphatidate cytidylyltransferase 2 (Cds2, Q6NSU1); CDP-diacylglycerol--glycerol-3-phosphate 3-phosphatidyltransferase, mitochondrial (Pgs1, Q8BHF7); CDP-diacylglycerol--glycerol-3-phosphate 3-phosphatidyltransferase, mitochondrial (Pgs1, Q8R4R7); Phosphatidylglycerophosphatase and protein-tyrosine phosphatase 1 (Ptpmt1, Q66GT5); Phosphatidylglycerophosphatase and protein-tyrosine phosphatase 1 (Ptpmt1, Q9D622); Glycerol-3-phosphate acyltransferase; Cardiolipin synthase

## Genes in the diagram
Gpam, Crls1

## Metabolites
CDP-DG(22:6(4Z,7Z,10Z,13Z,16Z,19Z)/22:6(4Z,7Z,10Z,13Z,16Z,19Z)); Coenzyme A; Cytidine monophosphate; Cytidine triphosphate; Dihydroxyacetone phosphate; Eicosadienoyl-CoA; Glycerol 3-phosphate; Hydrogen Ion; LysoPA(20:2(11Z,14Z)/0:0); NAD; NADH; PA(20:2(11Z,14Z)/18:4(6Z,9Z,12Z,15Z)); PG(16:0/16:0); Phosphate; Pyrophosphate; Stearidonoyl-CoA; Water

## Reactions among these elements
1. Dihydroxyacetone phosphate + NADH => Glycerol 3-phosphate + NAD; enzyme: Glycerol-3-phosphate dehydrogenase [NAD(+)], cytoplasmic (Gpd1)
2. Eicosadienoyl-CoA + Glycerol 3-phosphate => Coenzyme A + LysoPA(20:2(11Z,14Z)/0:0); enzyme: Glycerol-3-phosphate acyltransferase (Gpam)

## References
PMID 3027100, PMID 3755721, PMID 3015943, PMID 1721057, PMID 16682971, PMID 16141072